One subsystem of Lactobacillus zeae DSM 20178 = KCTC 3804 (Tjmoutinho/Lactobacillus), a genome-scale metabolic model of Lacticaseibacillus zeae DSM 20178 = KCTC 3804: 4 reactions and 8 genes.
The model file names no subsystems; reactions are grouped by the subsystem or pathway that their identifiers have in BiGG, VMH, KEGG or MetaCyc, so a group may be only a fragment of its pathway.

- D-arabino-6-Phospho-hex-3-ulose <=> D-fructose-6-phosphate in the cytosol. D-arabino-hex-3-ulose-6-phosphate isomerase (EC 5.3.1.27), encoded by 1423816_._3_._peg_._1367.
- ATP + D-fructose-6-phosphate <=> ADP + H+ + D-fructose-1,6-bisphosphate in the cytosol. ATP:D-fructose-6-phosphate 1-phosphotransferase (EC 2.7.1.11), encoded by 1423816_._3_._peg_._361 or 1423816_._3_._peg_._2817.
- H2O + D-fructose-1,6-bisphosphate => Phosphate + D-fructose-6-phosphate in the cytosol. D-Fructose-1,6-bisphosphate 1-phosphohydrolase (EC 3.1.3.11), encoded by 1423816_._3_._peg_._1323 or 1423816_._3_._peg_._2818.
- D-fructose-1,6-bisphosphate <=> Glycerone-phosphate + Glyceraldehyde3-phosphate in the cytosol. D-fructose-1,6-bisphosphate D-glyceraldehyde-3-phosphate-lyase (glycerone-phosphate-forming) (EC 4.1.2.13), encoded by 1423816_._3_._peg_._1194 or 1423816_._3_._peg_._1684 or 1423816_._3_._peg_._1812.

Genes: 1423816_._3_._peg_._361, 1423816_._3_._peg_._2817, 1423816_._3_._peg_._1323, 1423816_._3_._peg_._2818, 1423816_._3_._peg_._1194, 1423816_._3_._peg_._1684, 1423816_._3_._peg_._1812, 1423816_._3_._peg_._1367

Subsystem: Methane metabolism